One subsystem of SRR9206286.asm1 (Gibbons-Lab/2021_microbiome_course_data), a genome-scale metabolic model of an organism or community that the file does not name: 17 reactions and 15 genes.
The model file names no subsystems; reactions are grouped by the subsystem or pathway that their identifiers have in BiGG, VMH, KEGG or MetaCyc, so a group may be only a fragment of its pathway.

reaction | equation | compartment | EC | gene rule | PMID
AAAN | Acetaldehyde + Acetyl-CoA + H+ + NADH <-> S-acetoin + CoA + NAD+ | cytosol | - | k141_145_30 and k141_227_20 | -
Alcohol dehydrogenase (butanol) NADP depnedent | Butanol + NADP+ -> Butanal + H+ + NADPH | cytosol | 1.1.1.-, 1.1.1.1, 1.1.1.188, 1.1.1.2, 1.1.1.21 | k141_30_22 | -
Butanol synthase | Butanal + H+ + NADH <-> 1-Butanol + NAD+ | cytosol | 1.1.1.- | k141_30_22 or k141_72_77 or k141_89_67 | -
Butanol synthase (NADPH) | Butanal + H+ + NADPH -> 1-Butanol + NADP+ | cytosol | 1.1.1.-, 1.1.1.1, 1.1.1.188, 1.1.1.2, 1.1.1.21 | k141_30_22 | -
3-HYDROXYBUTYRATE-DEHYDROGENASE-RXN | (R)-3-Hydroxybutanoate + NAD+ <-> Acetoacetate + H+ + NADH | cytosol | 1.1.1.30 | k141_147_19 | -
R R  butanediol dehydrogenase | R R 2 3 Butanediol + NAD+ <-> R Acetoin + H+ + NADH | cytosol | 1.1.1.4 | k141_202_4 or k141_62_116 | -
Acetoin dehydrogenase | R Acetoin + NAD+ -> Diacetyl + H+ + NADH | cytosol | 1.1.1.303 | k141_147_19 | -
ACTD_1 | Diacetyl + NADH + H+ -> R Acetoin + NAD+ | cytosol | - | k141_30_26 | -
Acetoin dehydrogenase | R Acetoin + NADP+ -> Diacetyl + H+ + NADPH | cytosol | - | k141_147_19 | -
SAOR | Diacetyl + NADH + H+ -> S-acetoin + NAD+ | cytosol | - | k141_30_26 | -
Butyrate kinase | ATP + Butyrate (n-C4:0) <-> ADP + Butanoyl phosphate | cytosol | 2.7.2.7 | k141_54_39 | -
Phosphate butyryltransferase | Butanoyl-CoA + Phosphate <-> Butanoyl phosphate + CoA | cytosol | 2.3.1.19 | k141_54_38 or k141_62_187 | -
HCO3 equilibration reaction | CO2 + H2O <-> H+ + Bicarbonate | cytosol | 4.2.1.1 | k141_227_15 or k141_38_22 (can also be spontaneous) | -
T2ECR | Crotonoyl-CoA + H+ + NADPH -> Butanoyl-CoA + NADP+ | cytosol | - | k141_168_18 | -
BNOCA | Butanoyl-CoA + H+ + NADPH -> Butanal + CoA + NADP+ | cytosol | - | k141_30_22 | -
Butyryl-coA reductase (NADH) | Butanoyl-CoA + H+ + NADH -> Butanal + CoA + NAD+ | cytosol | 1.2.1.10, 1.2.1.57, 1.2.1.87 | k141_30_22 | -
VACOAI_2 | 4 H+ + Vinylacetyl-CoA <-> Crotonyl-CoA | cytosol | - | - | -

Subsystem: Butanoate metabolism